HalomonasProkkamodelV1 (EnuhBlaise/Halomonas-elongata-Genome-Scale-Model): Purine and Pyrimidine Biosynthesis
Organism: an organism or community that the file does not name
24 reactions and 24 genes.
The model file names no subsystems; reactions are grouped by the subsystem or pathway that their identifiers have in BiGG, VMH, KEGG or MetaCyc, so a group may be only a fragment of its pathway.

reaction | equation | compartment | EC | gene rule | PMID
ADSS: Adenylosuccinate synthase | L-Aspartate + GTP + IMP → N6-(1,2-Dicarboxyethyl)-AMP + GDP + 2 H+ + Phosphate | cytosol | 6.3.4.4 | JKPJFFLP_04347 | -
ADSL1r: Adenylsuccinate lyase | N6-(1,2-Dicarboxyethyl)-AMP ⇌ AMP + Fumarate | cytosol | 4.3.2.2 | JKPJFFLP_03406 | -
ADSL2r: Adenylosuccinate lyase | (S)-2-[5-Amino-1-(5-phospho-D-ribosyl)imidazole-4-carboxamido]succinate ⇌ 5-Amino-1-(5-Phospho-D-ribosyl)imidazole-4-carboxamide + Fumarate | cytosol | 4.3.2.2 | JKPJFFLP_03406 | -
AICART: Phosphoribosylaminoimidazolecarboxamide formyltransferase | 10-Formyltetrahydrofolate + 5-Amino-1-(5-Phospho-D-ribosyl)imidazole-4-carboxamide ⇌ 5-Formamido-1-(5-phospho-D-ribosyl)imidazole-4-carboxamide + 5,6,7,8-Tetrahydrofolate | cytosol | 2.1.2.3 | JKPJFFLP_03398 | -
IMPC: IMP cyclohydrolase | H2O + IMP ⇌ 5-Formamido-1-(5-phospho-D-ribosyl)imidazole-4-carboxamide | cytosol | 3.5.4.10 | JKPJFFLP_03398 | -
GARFT: Phosphoribosylglycinamide formyltransferase | 10-Formyltetrahydrofolate + N1-(5-Phospho-D-ribosyl)glycinamide ⇌ N2-Formyl-N1-(5-phospho-D-ribosyl)glycinamide + H+ + 5,6,7,8-Tetrahydrofolate | cytosol | 2.1.2.2 | JKPJFFLP_03399 | -
AIRC3: Phosphoribosylaminoimidazole carboxylase (mutase rxn) | 5-amino-1-(5-phospho-D-ribosyl)imidazole-4-carboxylate ⇌ 5-phosphoribosyl-5-carboxyaminoimidazole | cytosol | 5.4.99.18 | JKPJFFLP_02892 | -
ASPCT: Aspartate carbamoyltransferase | L-Aspartate + Carbamoyl phosphate → N-Carbamoyl-L-aspartate + H+ + Phosphate | cytosol | 2.1.3.2 | JKPJFFLP_01383 | -
DHORTS: Dihydroorotase | (S)-Dihydroorotate + H2O ⇌ N-Carbamoyl-L-aspartate + H+ | cytosol | 3.5.2.3 | JKPJFFLP_01382 or JKPJFFLP_01383 or JKPJFFLP_02771 | -
CTPS2: CTP synthase (glutamine) | ATP + L-Glutamine + H2O + UTP → ADP + CTP + L-Glutamate + 2 H+ + Phosphate | cytosol | 6.3.4.2 | JKPJFFLP_02671 | -
DHORD2: Dihydoorotic acid dehydrogenase (quinone8) | (S)-Dihydroorotate + Ubiquinone-8 → Orotate + Ubiquinol-8 | cytosol | - | JKPJFFLP_03148 | -
ORPT: Orotate phosphoribosyltransferase | Orotidine 5'-phosphate + Diphosphate ⇌ Orotate + 5-Phospho-alpha-D-ribose 1-diphosphate | cytosol | 2.4.2.10 | JKPJFFLP_01378 | -
GLUPRT: Glutamine phosphoribosyldiphosphate amidotransferase | L-Glutamine + H2O + 5-Phospho-alpha-D-ribose 1-diphosphate → L-Glutamate + Diphosphate + 5-Phospho-beta-D-ribosylamine | cytosol | 2.4.2.14 | JKPJFFLP_03401 | -
PRAGSr: Phosphoribosylglycinamide synthase | ATP + Glycine + 5-Phospho-beta-D-ribosylamine ⇌ ADP + N1-(5-Phospho-D-ribosyl)glycinamide + H+ + Phosphate | cytosol | 6.3.4.13 | JKPJFFLP_03397 | -
GART: GAR transformylase-T | ATP + Formate + N1-(5-Phospho-D-ribosyl)glycinamide → ADP + N2-Formyl-N1-(5-phospho-D-ribosyl)glycinamide + H+ + Phosphate | cytosol | 2.1.2.- | JKPJFFLP_00304 | -
DHORD5: Dihydroorotic acid (menaquinone-8) | (S)-Dihydroorotate + Menaquinone 8 → Menaquinol 8 + Orotate | cytosol | - | JKPJFFLP_03148 | -
DHORDi: Dihydoorotic acid dehydrogenase  irreversible | (S)-Dihydroorotate + O2 → Hydrogen peroxide + Orotate | cytosol | 1.3.99.11 | JKPJFFLP_02846 or JKPJFFLP_03148 | -
IMPD: IMP dehydrogenase | H2O + IMP + NAD+ → H+ + NADH + Xanthosine 5'-phosphate | cytosol | 1.1.1.205 | JKPJFFLP_02112 or JKPJFFLP_04979 or JKPJFFLP_05302 or JKPJFFLP_05560 | -
GMPS2: GMP synthase | ATP + L-Glutamine + H2O + Xanthosine 5'-phosphate → AMP + L-Glutamate + GMP + 2 H+ + Diphosphate | cytosol | 6.3.5.2 | JKPJFFLP_03408 | -
GK2: Guanylate kinase  GMPdATP | DATP + GMP ⇌ DADP + GDP | cytosol | 2.7.4.8 | JKPJFFLP_01370 | -
OMPDC: Orotidine-5'-phosphate decarboxylase | H+ + Orotidine 5'-phosphate → CO2 + UMP | cytosol | 4.1.1.23 | JKPJFFLP_01379 | -
PRAIS: Phosphoribosylaminoimidazole synthase | ATP + 2-(Formamido)-N1-(5-phospho-D-ribosyl)acetamidine → ADP + 5-amino-1-(5-phospho-D-ribosyl)imidazole + 2 H+ + Phosphate | cytosol | 6.3.3.1 | JKPJFFLP_03400 | -
AIRC2: Phosphoribosylaminoimidazole carboxylase | 5-amino-1-(5-phospho-D-ribosyl)imidazole + ATP + Bicarbonate → 5-phosphoribosyl-5-carboxyaminoimidazole + ADP + H+ + Phosphate | cytosol | 6.3.4.18 | JKPJFFLP_02892 | -
PRASCSi: Phosphoribosylaminoimidazolesuccinocarboxamide synthase | 5-amino-1-(5-phospho-D-ribosyl)imidazole-4-carboxylate + L-Aspartate + ATP → (S)-2-[5-Amino-1-(5-phospho-D-ribosyl)imidazole-4-carboxamido]succinate + ADP + H+ + Phosphate | cytosol | 6.3.2.6 | JKPJFFLP_03405 | -

Genes: JKPJFFLP_03406, JKPJFFLP_04347, JKPJFFLP_03398, JKPJFFLP_02892, JKPJFFLP_01383, JKPJFFLP_02671, JKPJFFLP_03148, JKPJFFLP_02846, JKPJFFLP_01382, JKPJFFLP_02771, JKPJFFLP_03399, JKPJFFLP_00304, JKPJFFLP_01370, JKPJFFLP_03401, JKPJFFLP_03408, JKPJFFLP_02112, JKPJFFLP_04979, JKPJFFLP_05302, JKPJFFLP_05560, JKPJFFLP_01379, JKPJFFLP_01378, JKPJFFLP_03397, JKPJFFLP_03400, JKPJFFLP_03405